# De Novo Triacylglycerol Biosynthesis TG(18:1(11Z)/24:0/24:0) (SMP0090394, PW091414)

Organism: Rattus norvegicus
Category: Metabolic

## Summary
A triglyceride (TG, triacylglycerol, TAG, or triacylglyceride) is an ester derived from glycerol and three fatty acids. Triglycerides are the main constituents of body fat in humans and other animals, as well as vegetable fat. They are also present in the blood to enable the bidirectional transference of adipose fat and blood glucose from the liver, and are a major component of human skin oils (Wikipedia). De novo biosynthesis of triglycerides is also known as the phosphatidic acid pathway, and it is mainly associated with the liver and adipose tissue. All membrane-localized enzymes are coloured dark green in the image. First, dihydroxyacetone phosphate (or glycerone phosphate) from glycolysis is used by the cytosolic enzyme glycerol-3-phosphate dehydrogenase [NAD(+)] to synthesize sn-glycerol 3-phosphate. Second, the mitochondrial outer membrane enzyme glycerol-3-phosphate acyltransferase esterifies an acyl-group to the sn-1 position of sn-glycerol 3-phosphate to form 1-acyl-sn-glycerol 3-phosphate (lysophosphatidic acid or LPA). The next three steps are localized to the endoplasmic reticulum membrane. The enzyme 1-acyl-sn-glycerol-3-phosphate acyltransferase converts LPA into phosphatidic acid (1,2-diacyl-sn-glycerol 3-phosphate) by esterifying an acyl-group to the sn-2 position of the glycerol backbone. Next, magnesium-dependent phosphatidate phosphatase catalyzes the conversion of phosphatidic acid into diacylglycerol. Last, the enzyme diacylglycerol O-acyltransferase synthesizes triacylglycerol from diacylglycerol and a fatty acyl-CoA.

## Proteins
Glycerol-3-phosphate dehydrogenase [NAD(+)] (Gpd1l, D3ZAP9); Glycerol-3-phosphate acyltransferase 2, mitochondrial (Gpat2, D3ZI76); 1-acylglycerol-3-phosphate O-acyltransferase 1; Lipin 2; Diacylglycerol O-acyltransferase 1 (Dgat1, Q9ERM3)

## Metabolites
Coenzyme A; DG(18:1(11Z)/24:0/0:0); Dihydroxyacetone phosphate; Glycerol 3-phosphate; Hydrogen Ion; LPA(18:1(11Z)/0:0); NAD; NADH; PA(18:1(11Z)/24:0); Phosphate; TG(18:1(11Z)/24:0/24:0); Tetracosanoyl-CoA; Water; cis-Vaccenoyl-CoA

## Reactions and transport
1. NADH + Dihydroxyacetone phosphate + Hydrogen Ion => NAD + Glycerol 3-phosphate; enzyme: Glycerol-3-phosphate dehydrogenase [NAD(+)], cytoplasmic (Gpd1l)
2. Glycerol 3-phosphate + cis-Vaccenoyl-CoA => Coenzyme A + LPA(18:1(11Z)/0:0); enzyme: Glycerol-3-phosphate acyltransferase 2, mitochondrial (Gpat2)
3. Transport: LPA(18:1(11Z)/0:0) [Mitochondrial Outer Membrane] => LPA(18:1(11Z)/0:0) [Endoplasmic Reticulum Membrane]
4. Tetracosanoyl-CoA + LPA(18:1(11Z)/0:0) => Coenzyme A + PA(18:1(11Z)/24:0); enzyme: 1-acylglycerol-3-phosphate O-acyltransferase 1
5. Water + PA(18:1(11Z)/24:0) => DG(18:1(11Z)/24:0/0:0) + Phosphate; enzyme: Lipin 2
6. Tetracosanoyl-CoA + DG(18:1(11Z)/24:0/0:0) => Coenzyme A + TG(18:1(11Z)/24:0/24:0); enzyme: Diacylglycerol O-acyltransferase (Dgat1)

## Linked pathways
Glycolysis via Dihydroxyacetone phosphate